Methylglyoxal Metabolism in an organism or community that the file does not name
Subsystem of 2016_03_22_sbml_test (marichards/methanococcus), a genome-scale metabolic model of an organism or community that the file does not name. It holds 9 reactions and 3 genes.

- H2O + NAD + Glyoxalate ⇌ 2 H+ + NADH + Oxalate in the cytosol. aldehyde dehydrogenase (glyoxylate, NAD), no gene assigned.
- H2O + D-fructose-1,6-bisphosphate ⇌ H+ + Phosphate + D-fructose-1-phosphate in the cytosol. D-Fructose 1,6-bisphosphate phosphohydrolase (EC 3.1.3.68), no gene assigned.
- Phosphate + D-fructose-1-phosphate → Glycerone-phosphate + Glyceraldehyde3-phosphate in the cytosol. D-Fructose-6-phosphate D-glyceraldehyde-3-phosphate-lyase, encoded by kb|g.575.peg.293.
- Pyruvate + Formaldehyde ⇌ CO2 + Glycerone-phosphate in the cytosol. Glycerone-phosphate synthase, encoded by kb|g.575.peg.142.
- Glyceraldehyde3-phosphate ⇌ Phosphate + 2-Oxopropanal in the cytosol. 2-Oxopropanal synthase, encoded by kb|g.575.peg.687.
- D-fructose-1,6-bisphosphate + 2-Oxopropanal → Glyceraldehyde3-phosphate + 6-deoxy-5-ketofructose 1-phosphate in the cytosol. 6-Deoxy-5-ketofructose-1-phosphate synthase (Fructose-1,6-bisphosphate utilizing), encoded by kb|g.575.peg.293.
- D-fructose-1-phosphate + 2-Oxopropanal → Glyceraldehyde3-phosphate + 6-deoxy-5-ketofructose 1-phosphate in the cytosol. 6-Deoxy-5-ketofructose-1-phosphate synthase (Fructose-1-phosphate utilizing), encoded by kb|g.575.peg.293.
- NADP + L-Lactaldehyde ⇌ H+ + NADPH + 2-Oxopropanal in the cytosol. (S)-Lactaldehyde:NADP+ oxidoreductase (EC 1.2.1.49), no gene assigned.
- Coenzyme F420 + L-Lactaldehyde → H+ + Reduced coenzyme F420 + 2-Oxopropanal in the cytosol. (S)-Lactaldehyde:F420 oxidoreductase, no gene assigned.